# Metabolic pathways - Limosilactobacillus fermentum F-6 (part 1 of 4)
KEGG pathway lff01100
Organism: Limosilactobacillus fermentum F-6 (Prokaryotes > Bacteria > Bacilli > Limosilactobacillus)
Derived from the reference map by orthology, which does not show that the pathway is active here.
Class: Pathway map

Fatty acid biosynthesis, elongation (module M00083, complete in this genome):
Step 1: Acetyl-[acyl-carrier protein] + Malonyl-[acyl-carrier protein] <=> Acetoacetyl-[acp]. Acetyl-[acyl-carrier protein] + Malonyl-[acyl-carrier protein] <=> Acetoacetyl-[acp] + CO2 + Acyl-carrier protein (R04355, EC 2.3.1.179). Catalysed by 3-oxoacyl-[acyl-carrier-protein] synthase II: LBFF_0334.
Step 2: Acetoacetyl-[acp] <=> (3R)-3-Hydroxybutanoyl-[acyl-carrier protein]. (3R)-3-Hydroxybutanoyl-[acyl-carrier protein] + NADP+ <=> Acetoacetyl-[acp] + NADPH + H+ (R04533, EC 1.1.1.100). Catalysed by 3-oxoacyl-[acyl-carrier protein] reductase: LBFF_0333.
Step 3: (3R)-3-Hydroxybutanoyl-[acyl-carrier protein] <=> But-2-enoyl-[acyl-carrier protein]. (3R)-3-Hydroxybutanoyl-[acyl-carrier protein] <=> But-2-enoyl-[acyl-carrier protein] + H2O (R04428, EC 4.2.1.59). Catalysed by 3-hydroxyacyl-[acyl-carrier-protein] dehydratase: LBFF_0328, fabZ (LBFF_0336).
Step 4: But-2-enoyl-[acyl-carrier protein] <=> Butyryl-[acp]. Butyryl-[acp] + NAD+ <=> But-2-enoyl-[acyl-carrier protein] + NADH + H+ (R04429, EC 1.3.1.9). Catalysed by enoyl-[acyl-carrier protein] reductase I: LBFF_0340; enoyl-[acyl-carrier protein] reductase II: LBFF_1812. Alternatively: Butyryl-[acp] + NADP+ <=> But-2-enoyl-[acyl-carrier protein] + NADPH + H+ (R04430, EC 1.3.1.10). Catalysed by enoyl-[acyl-carrier protein] reductase I: LBFF_0340.
Step 5: Butyryl-[acp] + Malonyl-[acyl-carrier protein] <=> 3-Oxohexanoyl-[acp]. Butyryl-[acp] + Malonyl-[acyl-carrier protein] <=> 3-Oxohexanoyl-[acp] + CO2 + Acyl-carrier protein (R04952, EC 2.3.1.179). Catalysed by 3-oxoacyl-[acyl-carrier-protein] synthase II: LBFF_0334.
Step 6: 3-Oxohexanoyl-[acp] <=> (3R)-3-Hydroxyhexanoyl-[acyl-carrier protein]. (3R)-3-Hydroxyhexanoyl-[acyl-carrier protein] + NADP+ <=> 3-Oxohexanoyl-[acp] + NADPH + H+ (R04953, EC 1.1.1.100). Catalysed by 3-oxoacyl-[acyl-carrier protein] reductase: LBFF_0333.
Step 7: (3R)-3-Hydroxyhexanoyl-[acyl-carrier protein] <=> trans-Hex-2-enoyl-[acp]. (3R)-3-Hydroxyhexanoyl-[acyl-carrier protein] <=> trans-Hex-2-enoyl-[acp] + H2O (R04954, EC 4.2.1.59). Catalysed by 3-hydroxyacyl-[acyl-carrier-protein] dehydratase: LBFF_0328, fabZ.
Step 8: trans-Hex-2-enoyl-[acp] <=> Hexanoyl-[acp]. Hexanoyl-[acp] + NAD+ <=> trans-Hex-2-enoyl-[acp] + NADH + H+ (R04955, EC 1.3.1.9). Catalysed by enoyl-[acyl-carrier protein] reductase I: LBFF_0340; enoyl-[acyl-carrier protein] reductase II: LBFF_1812. Alternatively: Hexanoyl-[acp] + NADP+ <=> trans-Hex-2-enoyl-[acp] + NADPH + H+ (R04956, EC 1.3.1.10). Catalysed by enoyl-[acyl-carrier protein] reductase I: LBFF_0340.
Step 9: Hexanoyl-[acp] + Malonyl-[acyl-carrier protein] <=> 3-Oxooctanoyl-[acp]. Hexanoyl-[acp] + Malonyl-[acyl-carrier protein] <=> 3-Oxooctanoyl-[acp] + CO2 + Acyl-carrier protein (R04957, EC 2.3.1.179). Catalysed by 3-oxoacyl-[acyl-carrier-protein] synthase II: LBFF_0334.
Step 10: 3-Oxooctanoyl-[acp] <=> (3R)-3-Hydroxyoctanoyl-[acyl-carrier protein]. (3R)-3-Hydroxyoctanoyl-[acyl-carrier protein] + NADP+ <=> 3-Oxooctanoyl-[acp] + NADPH + H+ (R04536, EC 1.1.1.100). Catalysed by 3-oxoacyl-[acyl-carrier protein] reductase: LBFF_0333.
Step 11: (3R)-3-Hydroxyoctanoyl-[acyl-carrier protein] <=> trans-Oct-2-enoyl-[acp]. (3R)-3-Hydroxyoctanoyl-[acyl-carrier protein] <=> trans-Oct-2-enoyl-[acp] + H2O (R04537, EC 4.2.1.59). Catalysed by 3-hydroxyacyl-[acyl-carrier-protein] dehydratase: LBFF_0328, fabZ.
Step 12: trans-Oct-2-enoyl-[acp] <=> Octanoyl-[acp]. Octanoyl-[acp] + NAD+ <=> trans-Oct-2-enoyl-[acp] + NADH + H+ (R04958, EC 1.3.1.9). Catalysed by enoyl-[acyl-carrier protein] reductase I: LBFF_0340; enoyl-[acyl-carrier protein] reductase II: LBFF_1812. Alternatively: Octanoyl-[acp] + NADP+ <=> trans-Oct-2-enoyl-[acp] + NADPH + H+ (R04959, EC 1.3.1.10). Catalysed by enoyl-[acyl-carrier protein] reductase I: LBFF_0340.
Step 13: Octanoyl-[acp] + Malonyl-[acyl-carrier protein] <=> 3-Oxodecanoyl-[acp]. Octanoyl-[acp] + Malonyl-[acyl-carrier protein] <=> 3-Oxodecanoyl-[acp] + CO2 + Acyl-carrier protein (R04960, EC 2.3.1.179). Catalysed by 3-oxoacyl-[acyl-carrier-protein] synthase II: LBFF_0334.
Step 14: 3-Oxodecanoyl-[acp] <=> (3R)-3-Hydroxydecanoyl-[acyl-carrier protein]. (3R)-3-Hydroxydecanoyl-[acyl-carrier protein] + NADP+ <=> 3-Oxodecanoyl-[acp] + NADPH (R04534, EC 1.1.1.100). Catalysed by 3-oxoacyl-[acyl-carrier protein] reductase: LBFF_0333.
Step 15: (3R)-3-Hydroxydecanoyl-[acyl-carrier protein] <=> trans-Dec-2-enoyl-[acp]. (3R)-3-Hydroxydecanoyl-[acyl-carrier protein] <=> trans-Dec-2-enoyl-[acp] + H2O (R04535, EC 4.2.1.59). Catalysed by 3-hydroxyacyl-[acyl-carrier-protein] dehydratase: LBFF_0328, fabZ.
Step 16: trans-Dec-2-enoyl-[acp] <=> Decanoyl-[acp]. Decanoyl-[acp] + NAD+ <=> trans-Dec-2-enoyl-[acp] + NADH + H+ (R04961, EC 1.3.1.9). Catalysed by enoyl-[acyl-carrier protein] reductase I: LBFF_0340; enoyl-[acyl-carrier protein] reductase II: LBFF_1812. Alternatively: Decanoyl-[acp] + NADP+ <=> trans-Dec-2-enoyl-[acp] + NADPH + H+ (R04962, EC 1.3.1.10). Catalysed by enoyl-[acyl-carrier protein] reductase I: LBFF_0340.
Step 17: Decanoyl-[acp] + Malonyl-[acyl-carrier protein] <=> 3-Oxododecanoyl-[acp]. Decanoyl-[acp] + Malonyl-[acyl-carrier protein] <=> 3-Oxododecanoyl-[acp] + CO2 + Acyl-carrier protein (R04963, EC 2.3.1.179). Catalysed by 3-oxoacyl-[acyl-carrier-protein] synthase II: LBFF_0334.
Step 18: 3-Oxododecanoyl-[acp] <=> (3R)-3-Hydroxydodecanoyl-[acyl-carrier protein]. (3R)-3-Hydroxydodecanoyl-[acyl-carrier protein] + NADP+ <=> 3-Oxododecanoyl-[acp] + NADPH + H+ (R04964, EC 1.1.1.100). Catalysed by 3-oxoacyl-[acyl-carrier protein] reductase: LBFF_0333.
Step 19: (3R)-3-Hydroxydodecanoyl-[acyl-carrier protein] <=> trans-Dodec-2-enoyl-[acp]. (3R)-3-Hydroxydodecanoyl-[acyl-carrier protein] <=> trans-Dodec-2-enoyl-[acp] + H2O (R04965, EC 4.2.1.59). Catalysed by 3-hydroxyacyl-[acyl-carrier-protein] dehydratase: LBFF_0328, fabZ.
Step 20: trans-Dodec-2-enoyl-[acp] <=> Dodecanoyl-[acyl-carrier protein]. Dodecanoyl-[acyl-carrier protein] + NAD+ <=> trans-Dodec-2-enoyl-[acp] + NADH + H+ (R04724, EC 1.3.1.9). Catalysed by enoyl-[acyl-carrier protein] reductase I: LBFF_0340; enoyl-[acyl-carrier protein] reductase II: LBFF_1812. Alternatively: Dodecanoyl-[acyl-carrier protein] + NADP+ <=> trans-Dodec-2-enoyl-[acp] + NADPH + H+ (R04725, EC 1.3.1.10). Catalysed by enoyl-[acyl-carrier protein] reductase I: LBFF_0340.
Step 21: Dodecanoyl-[acyl-carrier protein] + Malonyl-[acyl-carrier protein] <=> 3-Oxotetradecanoyl-[acp]. Dodecanoyl-[acyl-carrier protein] + Malonyl-[acyl-carrier protein] <=> 3-Oxotetradecanoyl-[acp] + CO2 + Acyl-carrier protein (R04726, EC 2.3.1.179). Catalysed by 3-oxoacyl-[acyl-carrier-protein] synthase II: LBFF_0334.
Step 22: 3-Oxotetradecanoyl-[acp] <=> (3R)-3-Hydroxytetradecanoyl-[acyl-carrier protein]. (3R)-3-Hydroxytetradecanoyl-[acyl-carrier protein] + NADP+ <=> 3-Oxotetradecanoyl-[acp] + NADPH + H+ (R04566, EC 1.1.1.100). Catalysed by 3-oxoacyl-[acyl-carrier protein] reductase: LBFF_0333.
Step 23: (3R)-3-Hydroxytetradecanoyl-[acyl-carrier protein] <=> trans-Tetradec-2-enoyl-[acp]. (3R)-3-Hydroxytetradecanoyl-[acyl-carrier protein] <=> trans-Tetradec-2-enoyl-[acp] + H2O (R04568, EC 4.2.1.59). Catalysed by 3-hydroxyacyl-[acyl-carrier-protein] dehydratase: LBFF_0328, fabZ.
Step 24: trans-Tetradec-2-enoyl-[acp] <=> Tetradecanoyl-[acp]. Tetradecanoyl-[acp] + NAD+ <=> trans-Tetradec-2-enoyl-[acp] + NADH + H+ (R04966, EC 1.3.1.9). Catalysed by enoyl-[acyl-carrier protein] reductase I: LBFF_0340; enoyl-[acyl-carrier protein] reductase II: LBFF_1812. Alternatively: Tetradecanoyl-[acp] + NADP+ <=> trans-Tetradec-2-enoyl-[acp] + NADPH + H+ (R04967, EC 1.3.1.10). Catalysed by enoyl-[acyl-carrier protein] reductase I: LBFF_0340.
Step 25: Tetradecanoyl-[acp] + Malonyl-[acyl-carrier protein] <=> 3-Oxohexadecanoyl-[acp]. Tetradecanoyl-[acp] + Malonyl-[acyl-carrier protein] <=> 3-Oxohexadecanoyl-[acp] + CO2 + Acyl-carrier protein (R04968, EC 2.3.1.179). Catalysed by 3-oxoacyl-[acyl-carrier-protein] synthase II: LBFF_0334.
Step 26: 3-Oxohexadecanoyl-[acp] <=> (3R)-3-Hydroxypalmitoyl-[acyl-carrier protein]. (3R)-3-Hydroxypalmitoyl-[acyl-carrier protein] + NADP+ <=> 3-Oxohexadecanoyl-[acp] + NADPH + H+ (R04543, EC 1.1.1.100). Catalysed by 3-oxoacyl-[acyl-carrier protein] reductase: LBFF_0333.
Step 27: (3R)-3-Hydroxypalmitoyl-[acyl-carrier protein] <=> trans-Hexadec-2-enoyl-[acp]. (3R)-3-Hydroxypalmitoyl-[acyl-carrier protein] <=> trans-Hexadec-2-enoyl-[acp] + H2O (R04544, EC 4.2.1.59). Catalysed by 3-hydroxyacyl-[acyl-carrier-protein] dehydratase: LBFF_0328, fabZ.
Step 28: trans-Hexadec-2-enoyl-[acp] <=> Hexadecanoyl-[acp]. Hexadecanoyl-[acp] + NAD+ <=> trans-Hexadec-2-enoyl-[acp] + NADH + H+ (R04969, EC 1.3.1.9). Catalysed by enoyl-[acyl-carrier protein] reductase I: LBFF_0340; enoyl-[acyl-carrier protein] reductase II: LBFF_1812. Alternatively: Hexadecanoyl-[acp] + NADP+ <=> trans-Hexadec-2-enoyl-[acp] + NADPH + H+ (R04970, EC 1.3.1.10). Catalysed by enoyl-[acyl-carrier protein] reductase I: LBFF_0340.

Pentose phosphate pathway (Pentose phosphate cycle) (module M00004, complete in this genome):
Step 1: beta-D-Glucose 6-phosphate <=> D-Glucono-1,5-lactone 6-phosphate. beta-D-Glucose 6-phosphate + NADP+ <=> D-Glucono-1,5-lactone 6-phosphate + NADPH + H+ (R02736, EC 1.1.1.363, 1.1.1.49). Catalysed by glucose-6-phosphate 1-dehydrogenase: LBFF_1944. Alternatively: beta-D-Glucose 6-phosphate + NAD+ <=> D-Glucono-1,5-lactone 6-phosphate + NADH + H+ (R10907, EC 1.1.1.363). Catalysed by glucose-6-phosphate 1-dehydrogenase: LBFF_1944.
Step 2: D-Glucono-1,5-lactone 6-phosphate <=> 6-Phospho-D-gluconate. D-Glucono-1,5-lactone 6-phosphate + H2O <=> 6-Phospho-D-gluconate (R02035, EC 3.1.1.31). Catalysed by 6-phosphogluconolactonase: LBFF_0582, LBFF_1756.
Step 3: 6-Phospho-D-gluconate <=> D-Ribulose 5-phosphate. 6-Phospho-D-gluconate + NADP+ <=> D-Ribulose 5-phosphate + CO2 + NADPH + H+ (R01528, EC 1.1.1.44). Catalysed by 6-phosphogluconate dehydrogenase: LBFF_1945. Alternatively: 6-Phospho-D-gluconate + NAD+ <=> D-Ribulose 5-phosphate + CO2 + NADH + H+ (R10221, EC 1.1.1.343). Catalysed by 6-phosphogluconate dehydrogenase: LBFF_1945.
Step 4: D-Ribulose 5-phosphate <=> D-Xylulose 5-phosphate (R01529, EC 5.1.3.1). Catalysed by ribulose-phosphate 3-epimerase: LBFF_1358.
Step 5: From the product of step 3: D-Ribulose 5-phosphate <=> D-Ribose 5-phosphate. D-Ribose 5-phosphate <=> D-Ribulose 5-phosphate (R01056, EC 5.3.1.6). Catalysed by ribose 5-phosphate isomerase A: LBFF_0275, LBFF_1907.
Step 6: D-Ribose 5-phosphate + D-Xylulose 5-phosphate <=> Sedoheptulose 7-phosphate + D-Glyceraldehyde 3-phosphate. Sedoheptulose 7-phosphate + D-Glyceraldehyde 3-phosphate <=> D-Ribose 5-phosphate + D-Xylulose 5-phosphate (R01641, EC 2.2.1.1). Catalysed by transketolase: LBFF_1905, LBFF_1908.
Step 7: Sedoheptulose 7-phosphate + D-Glyceraldehyde 3-phosphate <=> D-Erythrose 4-phosphate + D-Fructose 6-phosphate (R08575, EC 2.2.1.2). Catalysed by transaldolase: LBFF_1906.
Step 8: D-Erythrose 4-phosphate + D-Xylulose 5-phosphate <=> D-Fructose 6-phosphate + D-Glyceraldehyde 3-phosphate. D-Fructose 6-phosphate + D-Glyceraldehyde 3-phosphate <=> D-Erythrose 4-phosphate + D-Xylulose 5-phosphate (R01067, EC 2.2.1.1). Catalysed by transketolase: LBFF_1905, LBFF_1908.
Step 9: D-Fructose 6-phosphate <=> alpha-D-Glucose 6-phosphate. alpha-D-Glucose 6-phosphate <=> D-Fructose 6-phosphate (R13199, EC 5.3.1.9). Catalysed by glucose-6-phosphate isomerase: LBFF_1865.
Step 10: alpha-D-Glucose 6-phosphate <=> beta-D-Glucose 6-phosphate (R02739, EC 5.3.1.9). Catalysed by glucose-6-phosphate isomerase: LBFF_1865.

De novo purine biosynthesis, PRPP + glutamine => IMP (module M00048, complete in this genome):
Step 1: 5-Phospho-alpha-D-ribose 1-diphosphate + L-Glutamine <=> 5-Phosphoribosylamine. 5-Phosphoribosylamine + Diphosphate + L-Glutamate <=> L-Glutamine + 5-Phospho-alpha-D-ribose 1-diphosphate + H2O (R01072, EC 2.4.2.14). Catalysed by amidophosphoribosyltransferase: LBFF_0130.
Step 2: 5-Phosphoribosylamine <=> 5'-Phosphoribosylglycinamide. ATP + 5-Phosphoribosylamine + Glycine <=> ADP + Orthophosphate + 5'-Phosphoribosylglycinamide (R04144, EC 6.3.4.13). Catalysed by phosphoribosylamine---glycine ligase: LBFF_0136.
Step 3: 5'-Phosphoribosylglycinamide <=> 5'-Phosphoribosyl-N-formylglycinamide. 10-Formyltetrahydrofolate + 5'-Phosphoribosylglycinamide <=> Tetrahydrofolate + 5'-Phosphoribosyl-N-formylglycinamide (R04325, EC 2.1.2.2). Catalysed by phosphoribosylglycinamide formyltransferase 1: LBFF_0132.
Step 4: 5'-Phosphoribosyl-N-formylglycinamide <=> 2-(Formamido)-N1-(5'-phosphoribosyl)acetamidine. ATP + 5'-Phosphoribosyl-N-formylglycinamide + L-Glutamine + H2O <=> ADP + Orthophosphate + 2-(Formamido)-N1-(5'-phosphoribosyl)acetamidine + L-Glutamate (R04463, EC 6.3.5.3). Catalysed by phosphoribosylformylglycinamidine synthase subunit PurS: LBFF_0127; phosphoribosylformylglycinamidine synthase subunit PurQ / glutaminase: LBFF_0128; phosphoribosylformylglycinamidine synthase subunit PurL: LBFF_0129.
Step 5: 2-(Formamido)-N1-(5'-phosphoribosyl)acetamidine <=> Aminoimidazole ribotide. ATP + 2-(Formamido)-N1-(5'-phosphoribosyl)acetamidine <=> ADP + Orthophosphate + Aminoimidazole ribotide (R04208, EC 6.3.3.1). Catalysed by phosphoribosylformylglycinamidine cyclo-ligase: LBFF_0131.
Step 6: Aminoimidazole ribotide <=> 5-Carboxyamino-1-(5-phospho-D-ribosyl)imidazole. ATP + Aminoimidazole ribotide + HCO3- <=> ADP + Orthophosphate + 5-Carboxyamino-1-(5-phospho-D-ribosyl)imidazole (R07404, EC 6.3.4.18). Catalysed by 5-(carboxyamino)imidazole ribonucleotide synthase: LBFF_0121, LBFF_1621.
Step 7: 5-Carboxyamino-1-(5-phospho-D-ribosyl)imidazole <=> 1-(5-Phospho-D-ribosyl)-5-amino-4-imidazolecarboxylate (R07405, EC 5.4.99.18). Catalysed by 5-(carboxyamino)imidazole ribonucleotide mutase: LBFF_0120.
Step 8: 1-(5-Phospho-D-ribosyl)-5-amino-4-imidazolecarboxylate <=> 1-(5'-Phosphoribosyl)-5-amino-4-(N-succinocarboxamide)-imidazole. ATP + 1-(5-Phospho-D-ribosyl)-5-amino-4-imidazolecarboxylate + L-Aspartate <=> ADP + Orthophosphate + 1-(5'-Phosphoribosyl)-5-amino-4-(N-succinocarboxamide)-imidazole (R04591, EC 6.3.2.6). Catalysed by phosphoribosylaminoimidazole-succinocarboxamide synthase: LBFF_0126.
Step 9: 1-(5'-Phosphoribosyl)-5-amino-4-(N-succinocarboxamide)-imidazole <=> 1-(5'-Phosphoribosyl)-5-amino-4-imidazolecarboxamide. 1-(5'-Phosphoribosyl)-5-amino-4-(N-succinocarboxamide)-imidazole <=> Fumarate + 1-(5'-Phosphoribosyl)-5-amino-4-imidazolecarboxamide (R04559, EC 4.3.2.2). Catalysed by adenylosuccinate lyase: LBFF_0122, purB2 (LBFF_0861).
Step 10: 1-(5'-Phosphoribosyl)-5-amino-4-imidazolecarboxamide <=> 1-(5'-Phosphoribosyl)-5-formamido-4-imidazolecarboxamide. 10-Formyltetrahydrofolate + 1-(5'-Phosphoribosyl)-5-amino-4-imidazolecarboxamide <=> Tetrahydrofolate + 1-(5'-Phosphoribosyl)-5-formamido-4-imidazolecarboxamide (R04560, EC 2.1.2.3). Catalysed by phosphoribosylaminoimidazolecarboxamide formyltransferase / IMP cyclohydrolase: purH (LBFF_0133).
Step 11: 1-(5'-Phosphoribosyl)-5-formamido-4-imidazolecarboxamide <=> IMP. IMP + H2O <=> 1-(5'-Phosphoribosyl)-5-formamido-4-imidazolecarboxamide (R01127, EC 3.5.4.10). Catalysed by phosphoribosylaminoimidazolecarboxamide formyltransferase / IMP cyclohydrolase: purH.

Lysine biosynthesis, acetyl-DAP pathway, aspartate => lysine (module M00525, complete in this genome):
Step 1: L-Aspartate <=> 4-Phospho-L-aspartate. ATP + L-Aspartate <=> ADP + 4-Phospho-L-aspartate (R00480, EC 2.7.2.4). Catalysed by aspartate kinase: LBFF_0902.
Step 2: 4-Phospho-L-aspartate <=> L-Aspartate 4-semialdehyde. L-Aspartate 4-semialdehyde + Orthophosphate + NADP+ <=> 4-Phospho-L-aspartate + NADPH + H+ (R02291, EC 1.2.1.11). Catalysed by aspartate-semialdehyde dehydrogenase: LBFF_0909.
Step 3: L-Aspartate 4-semialdehyde <=> (2S,4S)-4-Hydroxy-2,3,4,5-tetrahydrodipicolinate. L-Aspartate 4-semialdehyde + Pyruvate <=> (2S,4S)-4-Hydroxy-2,3,4,5-tetrahydrodipicolinate + H2O (R10147, EC 4.3.3.7). Catalysed by 4-hydroxy-tetrahydrodipicolinate synthase: LBFF_0906.
Step 4: (2S,4S)-4-Hydroxy-2,3,4,5-tetrahydrodipicolinate <=> 2,3,4,5-Tetrahydrodipicolinate. 2,3,4,5-Tetrahydrodipicolinate + NAD+ + H2O <=> (2S,4S)-4-Hydroxy-2,3,4,5-tetrahydrodipicolinate + NADH + H+ (R04198, EC 1.17.1.8). Catalysed by 4-hydroxy-tetrahydrodipicolinate reductase: LBFF_0907. Alternatively: 2,3,4,5-Tetrahydrodipicolinate + NADP+ + H2O <=> (2S,4S)-4-Hydroxy-2,3,4,5-tetrahydrodipicolinate + NADPH + H+ (R04199, EC 1.17.1.8). Catalysed by 4-hydroxy-tetrahydrodipicolinate reductase: LBFF_0907.
Step 5: 2,3,4,5-Tetrahydrodipicolinate <=> N-Acetyl-L-2-amino-6-oxopimelate. 2,3,4,5-Tetrahydrodipicolinate + Acetyl-CoA + H2O <=> N-Acetyl-L-2-amino-6-oxopimelate + CoA (R04364, EC 2.3.1.89). Catalysed by tetrahydrodipicolinate N-acetyltransferase: LBFF_0904.
Step 6: N-Acetyl-L-2-amino-6-oxopimelate <=> N6-Acetyl-LL-2,6-diaminoheptanedioate. N6-Acetyl-LL-2,6-diaminoheptanedioate + 2-Oxoglutarate <=> N-Acetyl-L-2-amino-6-oxopimelate + L-Glutamate (R04467, EC 2.6.1.-). Catalysed by aminotransferase: LBFF_0032, LBFF_0141, LBFF_0908.
Step 7: N6-Acetyl-LL-2,6-diaminoheptanedioate <=> LL-2,6-Diaminoheptanedioate. N6-Acetyl-LL-2,6-diaminoheptanedioate + H2O <=> Acetate + LL-2,6-Diaminoheptanedioate (R02733, EC 3.5.1.47). Catalysed by N-acetyldiaminopimelate deacetylase: LBFF_0905.
Step 8: LL-2,6-Diaminoheptanedioate <=> meso-2,6-Diaminoheptanedioate (R02735, EC 5.1.1.7). Catalysed by diaminopimelate epimerase: dapF (LBFF_0901).
Step 9: meso-2,6-Diaminoheptanedioate <=> L-Lysine. meso-2,6-Diaminoheptanedioate <=> L-Lysine + CO2 (R00451, EC 4.1.1.20). Catalysed by diaminopimelate decarboxylase: LBFF_0903.

Riboflavin biosynthesis, plants and bacteria, GTP => riboflavin/FMN/FAD (module M00125, complete in this genome):
Step 1: GTP <=> 2,5-Diamino-6-(5-phospho-D-ribosylamino)pyrimidin-4(3H)-one. GTP + 4 H2O <=> Formate + 2,5-Diamino-6-(5-phospho-D-ribosylamino)pyrimidin-4(3H)-one + 2 Orthophosphate (R00425, EC 3.5.4.25). Catalysed by 3,4-dihydroxy 2-butanone 4-phosphate synthase / GTP cyclohydrolase II: LBFF_0799.
Step 2: 2,5-Diamino-6-(5-phospho-D-ribosylamino)pyrimidin-4(3H)-one <=> 5-Amino-6-(5'-phosphoribosylamino)uracil. 2,5-Diamino-6-(5-phospho-D-ribosylamino)pyrimidin-4(3H)-one + H2O <=> 5-Amino-6-(5'-phosphoribosylamino)uracil + Ammonia (R03459, EC 3.5.4.26). Catalysed by diaminohydroxyphosphoribosylaminopyrimidine deaminase / 5-amino-6-(5-phosphoribosylamino)uracil reductase: LBFF_0801.
Step 3: 5-Amino-6-(5'-phosphoribosylamino)uracil <=> 5-Amino-6-(5'-phospho-D-ribitylamino)uracil. 5-Amino-6-(5'-phospho-D-ribitylamino)uracil + NADP+ <=> 5-Amino-6-(5'-phosphoribosylamino)uracil + NADPH + H+ (R03458, EC 1.1.1.193). Catalysed by diaminohydroxyphosphoribosylaminopyrimidine deaminase / 5-amino-6-(5-phosphoribosylamino)uracil reductase: LBFF_0801.
Step 4: 5-Amino-6-(5'-phospho-D-ribitylamino)uracil <=> 5-Amino-6-(1-D-ribitylamino)uracil. 5-Amino-6-(5'-phospho-D-ribitylamino)uracil + H2O <=> 5-Amino-6-(1-D-ribitylamino)uracil + Orthophosphate (R07280, EC 3.1.3.104). Catalysed by 5-amino-6-(5-phospho-D-ribitylamino)uracil phosphatase: LBFF_1311.
Step 5: New starting compound: D-Ribulose 5-phosphate <=> L-3,4-Dihydroxybutan-2-one 4-phosphate. D-Ribulose 5-phosphate <=> L-3,4-Dihydroxybutan-2-one 4-phosphate + Formate (R07281, EC 4.1.99.12). Catalysed by 3,4-dihydroxy 2-butanone 4-phosphate synthase / GTP cyclohydrolase II: LBFF_0799.
Step 6: 5-Amino-6-(1-D-ribitylamino)uracil + L-3,4-Dihydroxybutan-2-one 4-phosphate <=> 6,7-Dimethyl-8-(D-ribityl)lumazine. 5-Amino-6-(1-D-ribitylamino)uracil + L-3,4-Dihydroxybutan-2-one 4-phosphate <=> 6,7-Dimethyl-8-(D-ribityl)lumazine + 2 H2O + Orthophosphate (R04457, EC 2.5.1.78). Catalysed by 6,7-dimethyl-8-ribityllumazine synthase: LBFF_0798.
Step 7: 6,7-Dimethyl-8-(D-ribityl)lumazine <=> Riboflavin. 2 6,7-Dimethyl-8-(D-ribityl)lumazine <=> Riboflavin + 5-Amino-6-(1-D-ribitylamino)uracil (R00066, EC 2.5.1.9). Catalysed by riboflavin synthase: LBFF_0800.
Step 8: Riboflavin <=> FMN. ATP + Riboflavin <=> ADP + FMN (R00549, EC 2.7.1.26). Catalysed by riboflavin kinase / FMN adenylyltransferase: LBFF_0745.
Step 9: FMN <=> FAD. ATP + FMN <=> Diphosphate + FAD (R00161, EC 2.7.7.2). Catalysed by riboflavin kinase / FMN adenylyltransferase: LBFF_0745.

Deoxyribonucleotide biosynthesis, ADP/GDP/CDP/UDP => dATP/dGTP/dCTP/dUTP (module M00053, complete in this genome):
Step 1: ADP <=> dADP. dADP + Thioredoxin disulfide + H2O <=> Thioredoxin + ADP (R02017, EC 1.17.4.1). Catalysed by ribonucleoside-diphosphate reductase alpha chain: LBFF_0299, LBFF_1854; ribonucleoside-diphosphate reductase beta chain: nrdF (LBFF_0298), LBFF_1852, LBFF_1853.
Step 2: dADP <=> dATP. ATP + dADP <=> ADP + dATP (R01137, EC 2.7.4.6). Catalysed by nucleoside-diphosphate kinase: LBFF_1100.
Step 3: New starting compound: GDP <=> dGDP. dGDP + Thioredoxin disulfide + H2O <=> GDP + Thioredoxin (R02019, EC 1.17.4.1). Catalysed by ribonucleoside-diphosphate reductase alpha chain: LBFF_0299, LBFF_1854; ribonucleoside-diphosphate reductase beta chain: nrdF, LBFF_1852, LBFF_1853.
Step 4: dGDP <=> dGTP. ATP + dGDP <=> ADP + dGTP (R01857, EC 2.7.4.6). Catalysed by nucleoside-diphosphate kinase: LBFF_1100.
Step 5: New starting compound: CDP <=> dCDP. dCDP + Thioredoxin disulfide + H2O <=> Thioredoxin + CDP (R02024, EC 1.17.4.1). Catalysed by ribonucleoside-diphosphate reductase alpha chain: LBFF_0299, LBFF_1854; ribonucleoside-diphosphate reductase beta chain: nrdF, LBFF_1852, LBFF_1853.
Step 6: dCDP <=> dCTP. ATP + dCDP <=> ADP + dCTP (R02326, EC 2.7.4.6). Catalysed by nucleoside-diphosphate kinase: LBFF_1100.
Step 7: New starting compound: UDP <=> dUDP. dUDP + Thioredoxin disulfide + H2O <=> Thioredoxin + UDP (R02018, EC 1.17.4.1). Catalysed by ribonucleoside-diphosphate reductase alpha chain: LBFF_0299, LBFF_1854; ribonucleoside-diphosphate reductase beta chain: nrdF, LBFF_1852, LBFF_1853.
Step 8: dUDP <=> dUTP. ATP + dUDP <=> ADP + dUTP (R02331, EC 2.7.4.6). Catalysed by nucleoside-diphosphate kinase: LBFF_1100.

UDP-MurNAc biosynthesis, Fru-6P => UDP-MurNAc (module M00995, complete in this genome):
Step 1: D-Fructose 6-phosphate <=> D-Glucosamine 6-phosphate. L-Glutamine + D-Fructose 6-phosphate <=> L-Glutamate + D-Glucosamine 6-phosphate (R00768, EC 2.6.1.16). Catalysed by glutamine---fructose-6-phosphate transaminase (isomerizing): LBFF_0421.
Step 2: D-Glucosamine 6-phosphate <=> alpha-D-Glucosamine 1-phosphate. alpha-D-Glucosamine 1-phosphate <=> D-Glucosamine 6-phosphate (R02060, EC 5.4.2.10). Catalysed by phosphoglucosamine mutase: LBFF_0420.
Step 3: alpha-D-Glucosamine 1-phosphate <=> N-Acetyl-alpha-D-glucosamine 1-phosphate. Acetyl-CoA + alpha-D-Glucosamine 1-phosphate <=> CoA + N-Acetyl-alpha-D-glucosamine 1-phosphate (R05332, EC 2.3.1.157). Catalysed by bifunctional UDP-N-acetylglucosamine pyrophosphorylase / glucosamine-1-phosphate N-acetyltransferase: LBFF_0211.
Step 4: N-Acetyl-alpha-D-glucosamine 1-phosphate <=> UDP-N-acetyl-alpha-D-glucosamine. UTP + N-Acetyl-alpha-D-glucosamine 1-phosphate <=> Diphosphate + UDP-N-acetyl-alpha-D-glucosamine (R00416, EC 2.7.7.23). Catalysed by bifunctional UDP-N-acetylglucosamine pyrophosphorylase / glucosamine-1-phosphate N-acetyltransferase: LBFF_0211.
Step 5: UDP-N-acetyl-alpha-D-glucosamine <=> UDP-N-acetyl-3-(1-carboxyvinyl)-D-glucosamine. Phosphoenolpyruvate + UDP-N-acetyl-alpha-D-glucosamine <=> UDP-N-acetyl-3-(1-carboxyvinyl)-D-glucosamine + Orthophosphate (R00660, EC 2.5.1.7). Catalysed by UDP-N-acetylglucosamine 1-carboxyvinyltransferase: LBFF_0219, LBFF_0484.
Step 6: UDP-N-acetyl-3-(1-carboxyvinyl)-D-glucosamine <=> UDP-N-acetylmuramate. UDP-N-acetylmuramate + NAD+ <=> UDP-N-acetyl-3-(1-carboxyvinyl)-D-glucosamine + NADH + H+ (R03191, EC 1.3.1.98). Catalysed by UDP-N-acetylmuramate dehydrogenase: murB (LBFF_0417). Alternatively: UDP-N-acetylmuramate + NADP+ <=> UDP-N-acetyl-3-(1-carboxyvinyl)-D-glucosamine + NADPH + H+ (R03192, EC 1.3.1.98). Catalysed by UDP-N-acetylmuramate dehydrogenase: murB.

Glycolysis, core module involving three-carbon compounds (module M00002, complete in this genome):
Step 1: Glycerone phosphate <=> D-Glyceraldehyde 3-phosphate. D-Glyceraldehyde 3-phosphate <=> Glycerone phosphate (R01015, EC 5.3.1.1). Catalysed by triosephosphate isomerase (TIM): LBFF_0404, LBFF_0454.
Step 2: D-Glyceraldehyde 3-phosphate <=> 3-Phospho-D-glyceroyl phosphate. D-Glyceraldehyde 3-phosphate + Orthophosphate + NAD+ <=> 3-Phospho-D-glyceroyl phosphate + NADH + H+ (R01061, EC 1.2.1.12). Catalysed by glyceraldehyde 3-phosphate dehydrogenase (phosphorylating): LBFF_0402.
Step 3: 3-Phospho-D-glyceroyl phosphate <=> 3-Phospho-D-glycerate. ATP + 3-Phospho-D-glycerate <=> ADP + 3-Phospho-D-glyceroyl phosphate (R01512, EC 2.7.2.3). Catalysed by phosphoglycerate kinase: LBFF_0403.
Step 4: 3-Phospho-D-glycerate <=> 2-Phospho-D-glycerate. 2-Phospho-D-glycerate <=> 3-Phospho-D-glycerate (R01518, EC 5.4.2.11). Catalysed by 2,3-bisphosphoglycerate-dependent phosphoglycerate mutase: LBFF_0140, LBFF_0271.
Step 5: 2-Phospho-D-glycerate <=> Phosphoenolpyruvate. 2-Phospho-D-glycerate <=> Phosphoenolpyruvate + H2O (R00658, EC 4.2.1.11). Catalysed by enolase 1/2/3: eno (LBFF_0405).
Step 6: Phosphoenolpyruvate <=> Pyruvate. ATP + Pyruvate <=> ADP + Phosphoenolpyruvate (R00200, EC 2.7.1.40). Catalysed by pyruvate kinase: LBFF_0917.

Threonine biosynthesis, aspartate => homoserine => threonine (module M00018, complete in this genome):
Step 1: L-Aspartate <=> 4-Phospho-L-aspartate. Reaction R00480 (LBFF_0902), as in step 1 of module M00525.
Step 2: 4-Phospho-L-aspartate <=> L-Aspartate 4-semialdehyde. Reaction R02291 (LBFF_0909), as in step 2 of module M00525.
Step 3: L-Aspartate 4-semialdehyde <=> L-Homoserine. L-Homoserine + NAD+ <=> L-Aspartate 4-semialdehyde + NADH + H+ (R01773, EC 1.1.1.3). Catalysed by homoserine dehydrogenase: LBFF_0868, LBFF_1262. Alternatively: L-Homoserine + NADP+ <=> L-Aspartate 4-semialdehyde + NADPH + H+ (R01775, EC 1.1.1.3). Catalysed by homoserine dehydrogenase: LBFF_0868, LBFF_1262.
Step 4: L-Homoserine <=> O-Phospho-L-homoserine. ATP + L-Homoserine <=> ADP + O-Phospho-L-homoserine (R01771, EC 2.7.1.39). Catalysed by homoserine kinase: LBFF_1263.
Step 5: O-Phospho-L-homoserine <=> L-Threonine. O-Phospho-L-homoserine + H2O <=> L-Threonine + Orthophosphate (R01466, EC 4.2.3.1). Catalysed by threonine synthase: LBFF_1261.

Pyrimidine deoxyribonucleotide biosynthesis, UDP => dTTP (module M00938, complete in this genome):
Step 1: UDP <=> dUDP. Reaction R02018 (LBFF_0299, LBFF_1854, nrdF, LBFF_1852, LBFF_1853), as in step 7 of module M00053.
Step 2: dUDP <=> dUTP. Reaction R02331 (LBFF_1100), as in step 8 of module M00053.
Step 3: dUTP <=> dUMP. dUTP + H2O <=> dUMP + Diphosphate (R02100, EC 3.6.1.23). Catalysed by dUTP diphosphatase: LBFF_0277.
Step 4: dUMP <=> dTMP. dUMP + 5,10-Methylenetetrahydrofolate <=> Dihydrofolate + dTMP (R02101, EC 2.1.1.45). Catalysed by thymidylate synthase: thyA (LBFF_0936).
Step 5: dTMP <=> dTDP. ATP + dTMP <=> ADP + dTDP (R02094, EC 2.7.4.9). Catalysed by dTMP kinase: tmk (LBFF_0306).
Step 6: dTDP <=> dTTP. ATP + dTDP <=> ADP + dTTP (R02093, EC 2.7.4.6). Catalysed by nucleoside-diphosphate kinase: LBFF_1100.

Ornithine biosynthesis, glutamate => ornithine (module M00028, complete in this genome):
Step 1: L-Glutamate <=> N-Acetyl-L-glutamate. Acetyl-CoA + L-Glutamate <=> CoA + N-Acetyl-L-glutamate (R00259, EC 2.3.1.1). Catalysed by glutamate N-acetyltransferase / amino-acid N-acetyltransferase: argJ (LBFF_0734).
Step 2: N-Acetyl-L-glutamate <=> N-Acetyl-L-glutamate 5-phosphate. ATP + N-Acetyl-L-glutamate <=> ADP + N-Acetyl-L-glutamate 5-phosphate (R02649, EC 2.7.2.8). Catalysed by acetylglutamate kinase: LBFF_0733.
Step 3: N-Acetyl-L-glutamate 5-phosphate <=> N-Acetyl-L-glutamate 5-semialdehyde. N-Acetyl-L-glutamate 5-semialdehyde + Orthophosphate + NADP+ <=> N-Acetyl-L-glutamate 5-phosphate + NADPH + H+ (R03443, EC 1.2.1.38). Catalysed by N-acetyl-gamma-glutamyl-phosphate reductase: argC (LBFF_0735).
Step 4: N-Acetyl-L-glutamate 5-semialdehyde <=> N-Acetylornithine. N-Acetylornithine + 2-Oxoglutarate <=> N-Acetyl-L-glutamate 5-semialdehyde + L-Glutamate (R02283, EC 2.6.1.11). Catalysed by acetylornithine/N-succinyldiaminopimelate aminotransferase: LBFF_0732.
Step 5: N-Acetylornithine <=> L-Ornithine. N-Acetylornithine + L-Glutamate <=> L-Ornithine + N-Acetyl-L-glutamate (R02282, EC 2.3.1.35). Catalysed by glutamate N-acetyltransferase / amino-acid N-acetyltransferase: argJ.

Guanine ribonucleotide biosynthesis, IMP => GDP,GTP (module M00050, complete in this genome):
Step 1: IMP <=> Xanthosine 5'-phosphate. IMP + NAD+ + H2O <=> Xanthosine 5'-phosphate + NADH + H+ (R01130, EC 1.1.1.205). Catalysed by IMP dehydrogenase: LBFF_0083.
Step 2: Xanthosine 5'-phosphate <=> GMP. ATP + Xanthosine 5'-phosphate + Ammonia <=> AMP + Diphosphate + GMP (R01230, EC 6.3.5.2). Catalysed by GMP synthase (glutamine-hydrolysing): guaA (LBFF_1819). Alternatively: ATP + Xanthosine 5'-phosphate + L-Glutamine + H2O <=> AMP + Diphosphate + GMP + L-Glutamate (R01231, EC 6.3.5.2). Catalysed by GMP synthase (glutamine-hydrolysing): guaA.
Step 3: GMP <=> GDP. ATP + GMP <=> ADP + GDP (R00332, EC 2.7.4.8). Catalysed by guanylate kinase: gmk (LBFF_1367), LBFF_1841.
Step 4: GDP <=> GTP. ATP + GDP <=> ADP + GTP (R00330, EC 2.7.4.6). Catalysed by nucleoside-diphosphate kinase: LBFF_1100.

Pyrimidine ribonucleotide biosynthesis, UMP => UDP/UTP,CDP/CTP (module M00052, complete in this genome):
Step 1: UMP <=> UDP. ATP + UMP <=> ADP + UDP (R00158, EC 2.7.4.22). Catalysed by uridylate kinase: LBFF_0725.
Step 2: UDP <=> UTP. ATP + UDP <=> ADP + UTP (R00156, EC 2.7.4.6). Catalysed by nucleoside-diphosphate kinase: LBFF_1100.
Step 3: UTP <=> CTP. ATP + UTP + Ammonia <=> ADP + Orthophosphate + CTP (R00571, EC 6.3.4.2). Catalysed by CTP synthase: pyrG (LBFF_0218). Alternatively: ATP + UTP + L-Glutamine + H2O <=> ADP + Orthophosphate + CTP + L-Glutamate (R00573, EC 6.3.4.2). Catalysed by CTP synthase: pyrG.
Step 4: CTP <=> CDP. ATP + CDP <=> ADP + CTP (R00570, EC 2.7.4.6). Catalysed by nucleoside-diphosphate kinase: LBFF_1100.

Coenzyme A biosynthesis, pantothenate => CoA (module M00120, complete in this genome):
Step 1: Pantothenate <=> D-4'-Phosphopantothenate. ATP + Pantothenate <=> ADP + D-4'-Phosphopantothenate (R03018, EC 2.7.1.33). Catalysed by type I pantothenate kinase: LBFF_1823.
Step 2: D-4'-Phosphopantothenate <=> (R)-4'-Phosphopantothenoyl-L-cysteine. CTP + D-4'-Phosphopantothenate + L-Cysteine <=> CMP + Diphosphate + (R)-4'-Phosphopantothenoyl-L-cysteine (R04231, EC 6.3.2.5). Catalysed by phosphopantothenoylcysteine decarboxylase / phosphopantothenate---cysteine ligase: LBFF_1365.
Step 3: (R)-4'-Phosphopantothenoyl-L-cysteine <=> Pantetheine 4'-phosphate. (R)-4'-Phosphopantothenoyl-L-cysteine <=> Pantetheine 4'-phosphate + CO2 (R03269, EC 4.1.1.36). Catalysed by phosphopantothenoylcysteine decarboxylase / phosphopantothenate---cysteine ligase: LBFF_1365.
Step 4: Pantetheine 4'-phosphate <=> Dephospho-CoA. ATP + Pantetheine 4'-phosphate <=> Diphosphate + Dephospho-CoA (R03035, EC 2.7.7.3). Catalysed by pantetheine-phosphate adenylyltransferase: LBFF_0627.
Step 5: Dephospho-CoA <=> CoA. ATP + Dephospho-CoA <=> ADP + CoA (R00130, EC 2.7.1.24). Catalysed by dephospho-CoA kinase: LBFF_1429.

Molybdenum cofactor biosynthesis, GTP => molybdenum cofactor (module M00880, complete in this genome):
Step 1: GTP <=> (8S)-3',8-Cyclo-7,8-dihydroguanosine 5'-triphosphate. GTP + S-Adenosyl-L-methionine + Reduced acceptor <=> (8S)-3',8-Cyclo-7,8-dihydroguanosine 5'-triphosphate + 5'-Deoxyadenosine + L-Methionine + Acceptor (R09394, EC 4.1.99.22). Catalysed by GTP 3',8-cyclase: moaA (LBFF_1185).
Step 2: (8S)-3',8-Cyclo-7,8-dihydroguanosine 5'-triphosphate <=> Precursor Z. (8S)-3',8-Cyclo-7,8-dihydroguanosine 5'-triphosphate + H2O <=> Precursor Z + Diphosphate (R11372, EC 4.6.1.17). Catalysed by cyclic pyranopterin monophosphate synthase: moaC (LBFF_1171).
